A KEGG organism pathway
Organism: Francisella tularensis subsp. holarctica 425 (Prokaryotes > Bacteria > other Gammaproteobacteria > Francisella)
Derived from the reference map by orthology, which does not show that the pathway is active here.

[Reaction sequence 1 (genes listed for only part of it)]
Step 1: UDP-N-acetyl-alpha-D-glucosamine => UDP-3-O-(3-hydroxytetradecanoyl)-N-acetylglucosamine. (3R)-3-Hydroxytetradecanoyl-[acyl-carrier protein] + UDP-N-acetyl-alpha-D-glucosamine <=> Acyl-carrier protein + UDP-3-O-(3-hydroxytetradecanoyl)-N-acetylglucosamine (R04567, EC 2.3.1.129). Catalysed by UDP-N-acetylglucosamine acyltransferase: lpxA (CH68_582).
Step 2: UDP-3-O-(3-hydroxytetradecanoyl)-N-acetylglucosamine => UDP-3-O-(3-hydroxytetradecanoyl)-D-glucosamine. UDP-3-O-(3-hydroxytetradecanoyl)-N-acetylglucosamine + H2O <=> UDP-3-O-(3-hydroxytetradecanoyl)-D-glucosamine + Acetate (R04587, EC 3.5.1.108). Catalysed by UDP-3-O-[3-hydroxymyristoyl] N-acetylglucosamine deacetylase: lpxC (CH68_2062).
Step 3: UDP-3-O-(3-hydroxytetradecanoyl)-D-glucosamine => UDP-2,3-bis(3-hydroxytetradecanoyl)glucosamine. UDP-3-O-(3-hydroxytetradecanoyl)-D-glucosamine + (3R)-3-Hydroxytetradecanoyl-[acyl-carrier protein] <=> UDP-2,3-bis(3-hydroxytetradecanoyl)glucosamine + Acyl-carrier protein (R04550, EC 2.3.1.191). Catalysed by UDP-3-O-[3-hydroxymyristoyl] glucosamine N-acyltransferase: lpxD (CH68_207), lpxD (CH68_580).
Step 4: UDP-2,3-bis(3-hydroxytetradecanoyl)glucosamine => Lipid X. UDP-2,3-bis(3-hydroxytetradecanoyl)glucosamine + H2O <=> UMP + Lipid X (R04549, EC 3.6.1.54). Catalysed by UDP-2,3-diacylglucosamine hydrolase: lpxH (CH68_544).
Step 5: UDP-2,3-bis(3-hydroxytetradecanoyl)glucosamine + Lipid X => Lipid A disaccharide. UDP-2,3-bis(3-hydroxytetradecanoyl)glucosamine + Lipid X <=> UDP + Lipid A disaccharide (R04606, EC 2.4.1.182). Catalysed by lipid-A-disaccharide synthase: lpxB (CH68_583).
Step 6: Lipid A disaccharide => 2,3,2'3'-Tetrakis(3-hydroxytetradecanoyl)-D-glucosaminyl-1,6-beta-D-glucosamine 1,4'-bisphosphate. ATP + Lipid A disaccharide <=> ADP + 2,3,2'3'-Tetrakis(3-hydroxytetradecanoyl)-D-glucosaminyl-1,6-beta-D-glucosamine 1,4'-bisphosphate (R04657, EC 2.7.1.130). Catalysed by tetraacyldisaccharide 4'-kinase: lpxK (CH68_1803).
Step 7: 2,3,2'3'-Tetrakis(3-hydroxytetradecanoyl)-D-glucosaminyl-1,6-beta-D-glucosamine 1,4'-bisphosphate => 3-Deoxy-D-manno-octulosonyl-lipid IV(A). 2,3,2'3'-Tetrakis(3-hydroxytetradecanoyl)-D-glucosaminyl-1,6-beta-D-glucosamine 1,4'-bisphosphate + CMP-3-deoxy-D-manno-octulosonate <=> 3-Deoxy-D-manno-octulosonyl-lipid IV(A) + CMP (R04658, EC 2.4.99.12). Catalysed by 3-deoxy-D-manno-octulosonic-acid transferase: CH68_591.
Step 8: 3-Deoxy-D-manno-octulosonyl-lipid IV(A) => KDO2-lipid IVA. 3-Deoxy-D-manno-octulosonyl-lipid IV(A) + CMP-3-deoxy-D-manno-octulosonate <=> KDO2-lipid IVA + CMP (R05074, EC 2.4.99.13). Catalysed by 3-deoxy-D-manno-octulosonic-acid transferase: CH68_591.
Step 9: KDO2-lipid IVA => Lauroyl-KDO2-lipid IV(A). Dodecanoyl-[acyl-carrier protein] + KDO2-lipid IVA <=> Lauroyl-KDO2-lipid IV(A) + Acyl-carrier protein (R05146, EC 2.3.1.241). Catalysed by Kdo2-lipid IVA lauroyltransferase/acyltransferase: CH68_178, CH68_179.
Step 10: Lauroyl-KDO2-lipid IV(A) => KDO2-lipid A. Reaction R05075. No gene is listed for this step.

[Further reactions]
Octadecanoyl-[acyl-carrier protein] + H. pylori KDO2-lipid IVA <=> Stearoyl-KDO2-lipid IVA + Acyl-carrier protein (R12193, EC 2.3.1.-). Catalysed by Kdo2-lipid IVA lauroyltransferase/acyltransferase: CH68_178, CH68_179.
3-Deoxy-D-manno-octulosonyl-lipid IV(A) + CMP-3-deoxy-D-manno-octulosonate <=> Di[3-deoxy-D-manno-octulosonyl]-lipid IV(A) + CMP (R06285, EC 2.4.99.13). Catalysed by 3-deoxy-D-manno-octulosonic-acid transferase: CH68_591.

[Compounds on the reference map, across all species]
UDP-N-acetyl-alpha-D-glucosamine; Acyl-carrier protein; 3-Deoxy-D-manno-octulosonate; Octadecanoyl-[acyl-carrier protein]; CMP-3-deoxy-D-manno-octulosonate; UDP-2,3-bis(3-hydroxytetradecanoyl)glucosamine; UDP-3-O-(3-hydroxytetradecanoyl)-N-acetylglucosamine; Lipid X; 2,3,2'3'-Tetrakis(3-hydroxytetradecanoyl)-D-glucosaminyl-1,6-beta-D-glucosamine 1,4'-bisphosphate; Lipid A disaccharide; Dodecanoyl-[acyl-carrier protein]; Tetradecanoyl-[acp]; UDP-3-O-(3-hydroxytetradecanoyl)-D-glucosamine; 3-Deoxy-D-manno-octulosonyl-lipid IV(A); KDO2-lipid IVA; KDO2-lipid A; Lauroyl-KDO2-lipid IV(A); ADP-L-glycero-beta-D-manno-heptose; Undecaprenyl phosphate alpha-L-Ara4N; 4-O-Phospho-alpha-Kdo-(2->6)-lipid IVA; Lipid IIA; alpha-Kdo-(2->4)-alpha-Kdo-(2->6)-[4-P-L-Ara4N]-lipid A; (9Z)-Hexadec-9-enoyl-KDO2-lipid IV(A); KDO2-lipid A 1-diphosphate; PEtN-KDO2-lipid A; KDO2-lipid A 1-(2-aminoethyl diphosphate); KDO2-lipid A 1,4'-bis(2-aminoethyl diphosphate); Lipid IVB; Deacyl-lipid IVB; Deacyl-lipid IVA; H. pylori KDO2-lipid A; Palmitoleoyl-myristoyl-KDO2-lipid A; 3'-O-Deacylated KDO2-lipid A; C16-KDO2-lipid A; 1-Dephospho-KDO2-lipid A; 1-PEtN-KDO2-lipid A; 1-PEtN-KDO-lipid A; 4'-Dephosphorylated 1-PEtN-KDO-lipid A; H. pylori KDO-lipid A; Stearoyl-KDO2-lipid IVA; Lipid IIB; (S)-2-Hydroxymyristate-modified lipid A; H. pylori KDO2-lipid IVA

This pathway is Lipopolysaccharide biosynthesis - Francisella tularensis subsp. holarctica 425.
KEGG pathway ftz00540
Class: Metabolism > Glycan biosynthesis and metabolism

Lipopolysaccharide (LPS) is the major component of the outer membrane of Gram-negative bacteria consisting of three domains: a hydrophobic anchor called lipid A, a non-repeating core oligosaccharide (OS) and a repetitive glycan polymer called O-antigen or O-polysaccharide (O-PS). The enzymes for the biosynthesis of lipid A are well conserved among Gram-negative bacterial species. The core OS connecting lipid A with O-antigen is divided into inner and outer parts. Five core types, K-12 and R1-R4, are identified in Escherichia coli, with the common inner part composed of Kdo (ketodeoxyoctulosonic acid) and Hep (heptose) residues and the outer part made of various sugar residues. O-antigen is the most variable part used for serotyping of pathogenic Escherichia coli, where about 170 types are known. All three domains are involved in toxicity, pathogenicity, antimicrobial resistance and other activities.

[Related pathways]
Amino sugar and nucleotide sugar metabolism; Biosynthesis of various nucleotide sugars
